Drug metabolism - cytochrome P450 in Listeria monocytogenes serotype 1/2a str. 99-6370
Subsystem of 1196179.3 (emmamglass/PATHGENN), a genome-scale metabolic model of Listeria monocytogenes serotype 1/2a str. 99-6370. It holds 4 reactions and 3 genes.
The model file names no subsystems; reactions are grouped by the subsystem or pathway that their identifiers have in BiGG, VMH, KEGG or MetaCyc, so a group may be only a fragment of its pathway.
Gene identifiers with a prefix, such as sar:SAR0971, appear to be sequence matches in KEGG and can belong to other species.

- Aldophosphamide + GSH <=> 4-Glutathionyl cyclophosphamide + H2O in the cytosol. 4-Glutathionyl Cyclophosphamide Hydrolase (EC 2.5.1.18), encoded by sar:SAR0971.
- 2-Phenyl-1,3-propanediol monocarbamate + NAD <=> 3-Carbamoyl-2-phenylpropionaldehyde + NADH + H+ in the cytosol. 2-phenyl-1,3-propanediol monocarbamate:NAD+ oxidoreductase (EC 1.1.1.1), encoded by reh:H16_B1699 or btw:BF38_4662.
- 4-Hydroxy-5-phenyltetrahydro-1,3-oxazin-2-one + NAD => 5-Phenyl-1,3-oxazinane-2,4-dione + NADH + H+ in the cytosol. 4-hydroxy-5-phenyltetrahydro-1,3-oxazin-2-one:NAD+ oxidoreductase (EC 1.1.1.1), encoded by reh:H16_B1699 or btw:BF38_4662.
- NADH + H+ + Aldophosphamide <=> Alcophosphamide + NAD in the cytosol. alcophosphamide:NAD+ oxidoreductase (EC 1.1.1.1), encoded by reh:H16_B1699 or btw:BF38_4662.